MGYG000313261.gff (ParkinsonLab/ChickenGIT_modeling), a genome-scale metabolic model of an organism or community that the file does not name: subsystems with one or two reactions (part 1 of 2)

PWY2B4Q-9
- H2O + ATP -> Phosphate + H+ + ADP in the cytosol. ATP phosphohydrolase (protein-secreting) (EC 7.6.2.2, 3.6.3.44), encoded by MGYG000313261_29_1132_2565 or MGYG000313261_29_3377_4840.

arsenate detoxification III (mycothiol)
- H2O + ATP -> Phosphate + H+ + ADP in the cytosol. ATP phosphohydrolase (protein-secreting) (EC 7.6.2.2, 3.6.3.44), encoded by MGYG000313261_29_1132_2565 or MGYG000313261_29_3377_4840.
- H2O [cytosol] + ATP [cytosol] + fe3 [extracellular space] -> Phosphate [cytosol] + H+ [cytosol] + ADP [cytosol] + fe3 [cytosol]. ATP phosphohydrolase (ferric-ion-transporting) (EC 3.6.3.30, 7.2.2.e), encoded by MGYG000313261_25_12681_14822 or MGYG000313261_29_3377_4840.

pyrimidine deoxyribonucleotides de novo biosynthesis III
- H2O + ATP -> Phosphate + H+ + ADP in the cytosol. ATP phosphohydrolase (protein-secreting) (EC 7.6.2.2, 3.6.3.44), encoded by MGYG000313261_29_1132_2565 or MGYG000313261_29_3377_4840.

oleandomycin activation/inactivation
- H2O + ATP -> Phosphate + H+ + ADP in the cytosol. ATP phosphohydrolase (protein-secreting) (EC 7.6.2.2, 3.6.3.44), encoded by MGYG000313261_29_1132_2565 or MGYG000313261_29_3377_4840.
- H2O [cytosol] + ATP [cytosol] + Puromycin [cytosol] -> Phosphate [cytosol] + H+ [cytosol] + ADP [cytosol] + Puromycin [extracellular space]. xenobiotic-transporting ATPase (EC 7.6.2.2, 3.6.3.44), encoded by MGYG000313261_29_1132_2565 or MGYG000313261_29_3377_4840.

UTP and CTP dephosphorylation II
- H2O + ATP -> Phosphate + H+ + ADP in the cytosol. ATP phosphohydrolase (protein-secreting) (EC 7.6.2.2, 3.6.3.44), encoded by MGYG000313261_29_1132_2565 or MGYG000313261_29_3377_4840.

pyrimidine deoxyribonucleotides de novo biosynthesis I
- H2O + ATP -> Phosphate + H+ + ADP in the cytosol. ATP phosphohydrolase (protein-secreting) (EC 7.6.2.2, 3.6.3.44), encoded by MGYG000313261_29_1132_2565 or MGYG000313261_29_3377_4840.

UTP and CTP dephosphorylation I
- H2O + ATP -> Phosphate + H+ + ADP in the cytosol. ATP phosphohydrolase (protein-secreting) (EC 7.6.2.2, 3.6.3.44), encoded by MGYG000313261_29_1132_2565 or MGYG000313261_29_3377_4840.

pyrimidine deoxyribonucleotides biosynthesis from CTP
- H2O + ATP -> Phosphate + H+ + ADP in the cytosol. ATP phosphohydrolase (protein-secreting) (EC 7.6.2.2, 3.6.3.44), encoded by MGYG000313261_29_1132_2565 or MGYG000313261_29_3377_4840.

poly(ribitol phosphate) wall teichoic acid biosynthesis I (B. subtilis)
- H2O + ATP -> Phosphate + H+ + ADP in the cytosol. ATP phosphohydrolase (protein-secreting) (EC 7.6.2.2, 3.6.3.44), encoded by MGYG000313261_29_1132_2565 or MGYG000313261_29_3377_4840.

poly(ribitol phosphate) wall teichoic acid biosynthesis II (S. aureus)
- H2O + ATP -> Phosphate + H+ + ADP in the cytosol. ATP phosphohydrolase (protein-secreting) (EC 7.6.2.2, 3.6.3.44), encoded by MGYG000313261_29_1132_2565 or MGYG000313261_29_3377_4840.

poly(3-O-beta-D-glucopyranosyl-N-acetylgalactosamine 1-phosphate) wall teichoic acid biosynthesis
- H2O + ATP -> Phosphate + H+ + ADP in the cytosol. ATP phosphohydrolase (protein-secreting) (EC 7.6.2.2, 3.6.3.44), encoded by MGYG000313261_29_1132_2565 or MGYG000313261_29_3377_4840.

ATP biosynthesis
- H2O + ATP -> Phosphate + H+ + ADP in the cytosol. ATP phosphohydrolase (protein-secreting) (EC 7.6.2.2, 3.6.3.44), encoded by MGYG000313261_29_1132_2565 or MGYG000313261_29_3377_4840.

arsenate detoxification II
- H2O + ATP -> Phosphate + H+ + ADP in the cytosol. ATP phosphohydrolase (protein-secreting) (EC 7.6.2.2, 3.6.3.44), encoded by MGYG000313261_29_1132_2565 or MGYG000313261_29_3377_4840.
- H2O [cytosol] + ATP [cytosol] + fe3 [extracellular space] -> Phosphate [cytosol] + H+ [cytosol] + ADP [cytosol] + fe3 [cytosol]. ATP phosphohydrolase (ferric-ion-transporting) (EC 3.6.3.30, 7.2.2.e), encoded by MGYG000313261_25_12681_14822 or MGYG000313261_29_3377_4840.

molybdenum cofactor biosynthesis
- H2O + ATP -> Phosphate + H+ + ADP in the cytosol. ATP phosphohydrolase (protein-secreting) (EC 7.6.2.2, 3.6.3.44), encoded by MGYG000313261_29_1132_2565 or MGYG000313261_29_3377_4840.
- H2O [cytosol] + ATP [cytosol] + Mn2+ [extracellular space] -> Phosphate [cytosol] + H+ [cytosol] + ADP [cytosol] + Mn2+ [cytosol]. ABC-type manganese permease complex (EC 3.6.3.35, 3.A.1.15.-, 7.2.2.c), encoded by MGYG000313261_16_21222_18718 or MGYG000313261_70_3380_891.

roxarsone degradation I
- H2O + ATP -> Phosphate + H+ + ADP in the cytosol. ATP phosphohydrolase (protein-secreting) (EC 7.6.2.2, 3.6.3.44), encoded by MGYG000313261_29_1132_2565 or MGYG000313261_29_3377_4840.
- H2O [cytosol] + ATP [cytosol] + fe3 [extracellular space] -> Phosphate [cytosol] + H+ [cytosol] + ADP [cytosol] + fe3 [cytosol]. ATP phosphohydrolase (ferric-ion-transporting) (EC 3.6.3.30, 7.2.2.e), encoded by MGYG000313261_25_12681_14822 or MGYG000313261_29_3377_4840.

PWY-8421
- H2O + ATP -> Phosphate + H+ + ADP in the cytosol. ATP phosphohydrolase (protein-secreting) (EC 7.6.2.2, 3.6.3.44), encoded by MGYG000313261_29_1132_2565 or MGYG000313261_29_3377_4840.

PWY-8422
- H2O + ATP -> Phosphate + H+ + ADP in the cytosol. ATP phosphohydrolase (protein-secreting) (EC 7.6.2.2, 3.6.3.44), encoded by MGYG000313261_29_1132_2565 or MGYG000313261_29_3377_4840.

PWY-8423
- H2O + ATP -> Phosphate + H+ + ADP in the cytosol. ATP phosphohydrolase (protein-secreting) (EC 7.6.2.2, 3.6.3.44), encoded by MGYG000313261_29_1132_2565 or MGYG000313261_29_3377_4840.

poly(glycerol phosphate) wall teichoic acid biosynthesis
- H2O + ATP -> Phosphate + H+ + ADP in the cytosol. ATP phosphohydrolase (protein-secreting) (EC 7.6.2.2, 3.6.3.44), encoded by MGYG000313261_29_1132_2565 or MGYG000313261_29_3377_4840.

PI-ABC-TRANS
- H2O + ATP -> Phosphate + H+ + ADP in the cytosol. ATP phosphohydrolase (protein-secreting) (EC 7.6.2.2, 3.6.3.44), encoded by MGYG000313261_29_1132_2565 or MGYG000313261_29_3377_4840.
- H2O [cytosol] + ATP [cytosol] + Phosphate [extracellular space] -> 2 Phosphate [cytosol] + H+ [cytosol] + ADP [cytosol]. phosphate-transporting ATPase (EC 3.6.3.27, 3.A.1.7.-, 7.3.2.1), encoded by MGYG000313261_11_19677_20648.

EXC-STARCH-N27
- H2O + ATP -> Phosphate + H+ + ADP in the cytosol. ATP phosphohydrolase (protein-secreting) (EC 7.6.2.2, 3.6.3.44), encoded by MGYG000313261_29_1132_2565 or MGYG000313261_29_3377_4840.

NA-F0F1ATPSYN
- H2O + ATP -> Phosphate + H+ + ADP in the cytosol. ATP phosphohydrolase (protein-secreting) (EC 7.6.2.2, 3.6.3.44), encoded by MGYG000313261_29_1132_2565 or MGYG000313261_29_3377_4840.

NAD biosynthesis from 2-amino-3-carboxymuconate semialdehyde
- ATP + NH3 + Deamido-NAD -> PPi + 2 H+ + NAD + AMP in the cytosol. deamido-NAD+:ammonia ligase (AMP-forming) (EC 6.3.5.1), encoded by MGYG000313261_4_29738_27837.
- H2O + ATP + Deamido-NAD + L-Glutamine -> PPi + 2 H+ + NAD + AMP + L-Glutamate in the cytosol. Deamido-NAD+:L-glutamine amido-ligase (AMP-forming) (EC 6.3.5.1), encoded by MGYG000313261_4_29738_27837.

NAD salvage pathway II (PNC IV cycle)
- ATP + NH3 + Deamido-NAD -> PPi + 2 H+ + NAD + AMP in the cytosol. deamido-NAD+:ammonia ligase (AMP-forming) (EC 6.3.5.1), encoded by MGYG000313261_4_29738_27837.
- H2O + ATP + Deamido-NAD + L-Glutamine -> PPi + 2 H+ + NAD + AMP + L-Glutamate in the cytosol. Deamido-NAD+:L-glutamine amido-ligase (AMP-forming) (EC 6.3.5.1), encoded by MGYG000313261_4_29738_27837.

NAD de novo biosynthesis IV (anaerobic)
- ATP + NH3 + Deamido-NAD -> PPi + 2 H+ + NAD + AMP in the cytosol. deamido-NAD+:ammonia ligase (AMP-forming) (EC 6.3.5.1), encoded by MGYG000313261_4_29738_27837.
- H2O + ATP + Deamido-NAD + L-Glutamine -> PPi + 2 H+ + NAD + AMP + L-Glutamate in the cytosol. Deamido-NAD+:L-glutamine amido-ligase (AMP-forming) (EC 6.3.5.1), encoded by MGYG000313261_4_29738_27837.

NAD de novo biosynthesis III
- ATP + NH3 + Deamido-NAD -> PPi + 2 H+ + NAD + AMP in the cytosol. deamido-NAD+:ammonia ligase (AMP-forming) (EC 6.3.5.1), encoded by MGYG000313261_4_29738_27837.
- H2O + ATP + Deamido-NAD + L-Glutamine -> PPi + 2 H+ + NAD + AMP + L-Glutamate in the cytosol. Deamido-NAD+:L-glutamine amido-ligase (AMP-forming) (EC 6.3.5.1), encoded by MGYG000313261_4_29738_27837.

NAD de novo biosynthesis I (from aspartate)
- ATP + NH3 + Deamido-NAD -> PPi + 2 H+ + NAD + AMP in the cytosol. deamido-NAD+:ammonia ligase (AMP-forming) (EC 6.3.5.1), encoded by MGYG000313261_4_29738_27837.
- H2O + ATP + Deamido-NAD + L-Glutamine -> PPi + 2 H+ + NAD + AMP + L-Glutamate in the cytosol. Deamido-NAD+:L-glutamine amido-ligase (AMP-forming) (EC 6.3.5.1), encoded by MGYG000313261_4_29738_27837.

guanine and guanosine salvage II
- PRPP + Adenine -> PPi + H+ + AMP in the cytosol. AMP:diphosphate phospho-D-ribosyltransferase (EC 2.4.2.7), encoded by MGYG000313261_82_1801_2322.
- PRPP + Guanine -> PPi + H+ + GMP in the cytosol. GMP:diphosphate 5-phospho-alpha-D-ribosyltransferase (EC 2.4.2.7), encoded by MGYG000313261_82_1801_2322.

adenine and adenosine salvage III
- PRPP + Adenine -> PPi + H+ + AMP in the cytosol. AMP:diphosphate phospho-D-ribosyltransferase (EC 2.4.2.7), encoded by MGYG000313261_82_1801_2322.
- PRPP + Guanine -> PPi + H+ + GMP in the cytosol. GMP:diphosphate 5-phospho-alpha-D-ribosyltransferase (EC 2.4.2.7), encoded by MGYG000313261_82_1801_2322.

guanine and guanosine salvage
- PRPP + Adenine -> PPi + H+ + AMP in the cytosol. AMP:diphosphate phospho-D-ribosyltransferase (EC 2.4.2.7), encoded by MGYG000313261_82_1801_2322.
- PRPP + Guanine -> PPi + H+ + GMP in the cytosol. GMP:diphosphate 5-phospho-alpha-D-ribosyltransferase (EC 2.4.2.7), encoded by MGYG000313261_82_1801_2322.

L-lactaldehyde degradation (aerobic)
- H2O + NAD + 2-Oxopropanal -> 2 H+ + Pyruvate + NADH in the cytosol. Pyruvaldehyde:NAD+ oxidoreductase (EC 1.2.1.22), encoded by MGYG000313261_28_11378_9951.
- H2O + NAD + L-Lactaldehyde -> 2 H+ + NADH + L-Lactate in the cytosol. (S)-lactaldehyde:NAD+ oxidoreductase (EC 1.2.1.21), encoded by MGYG000313261_28_11378_9951.

lactate biosynthesis (archaea)
- H2O + NAD + 2-Oxopropanal -> 2 H+ + Pyruvate + NADH in the cytosol. Pyruvaldehyde:NAD+ oxidoreductase (EC 1.2.1.22), encoded by MGYG000313261_28_11378_9951.
- H2O + NAD + L-Lactaldehyde -> 2 H+ + NADH + L-Lactate in the cytosol. (S)-lactaldehyde:NAD+ oxidoreductase (EC 1.2.1.21), encoded by MGYG000313261_28_11378_9951.

methylglyoxal degradation VII
- H2O + NAD + 2-Oxopropanal -> 2 H+ + Pyruvate + NADH in the cytosol. Pyruvaldehyde:NAD+ oxidoreductase (EC 1.2.1.22), encoded by MGYG000313261_28_11378_9951.

L-rhamnose degradation II
- H2O + NAD + 2-Oxopropanal -> 2 H+ + Pyruvate + NADH in the cytosol. Pyruvaldehyde:NAD+ oxidoreductase (EC 1.2.1.22), encoded by MGYG000313261_28_11378_9951.
- H2O + NAD + L-Lactaldehyde -> 2 H+ + NADH + L-Lactate in the cytosol. (S)-lactaldehyde:NAD+ oxidoreductase (EC 1.2.1.21), encoded by MGYG000313261_28_11378_9951.

ammonia assimilation cycle III
- H2O + L-Glutamine -> NH3 + L-Glutamate in the cytosol. L-Glutamine amidohydrolase (EC 3.5.1.38, 3.5.1.2), no gene assigned.
- H2O + D-Glutamine -> NH3 + D-Glutamate in the cytosol. D-Glutamine amidohydrolase (EC 3.5.1.38, 3.5.1.2), no gene assigned.

L-glutamine degradation I
- H2O + L-Glutamine -> NH3 + L-Glutamate in the cytosol. L-Glutamine amidohydrolase (EC 3.5.1.38, 3.5.1.2), no gene assigned.
- H2O + D-Glutamine -> NH3 + D-Glutamate in the cytosol. D-Glutamine amidohydrolase (EC 3.5.1.38, 3.5.1.2), no gene assigned.

L-glutamate biosynthesis I
- H2O + L-Glutamine -> NH3 + L-Glutamate in the cytosol. L-Glutamine amidohydrolase (EC 3.5.1.38, 3.5.1.2), no gene assigned.
- H2O + D-Glutamine -> NH3 + D-Glutamate in the cytosol. D-Glutamine amidohydrolase (EC 3.5.1.38, 3.5.1.2), no gene assigned.

trans-4-hydroxy-L-proline degradation II
- H2O + NADP + 2,5-Dioxopentanoate <-> 2 H+ + NADPH + 2-Oxoglutarate in the cytosol. 2,5-dioxopentanoate:NADP+ 5-oxidoreductase (EC 1.2.1.3, 1.1.1.70), encoded by MGYG000313261_28_11384_9966.

L-arabinose degradation III
- H2O + NADP + 2,5-Dioxopentanoate <-> 2 H+ + NADPH + 2-Oxoglutarate in the cytosol. 2,5-dioxopentanoate:NADP+ 5-oxidoreductase (EC 1.2.1.3, 1.1.1.70), encoded by MGYG000313261_28_11384_9966.

D-galacturonate degradation II
- H2O + NADP + 2,5-Dioxopentanoate <-> 2 H+ + NADPH + 2-Oxoglutarate in the cytosol. 2,5-dioxopentanoate:NADP+ 5-oxidoreductase (EC 1.2.1.3, 1.1.1.70), encoded by MGYG000313261_28_11384_9966.

D-galactarate degradation II
- H2O + NADP + 2,5-Dioxopentanoate <-> 2 H+ + NADPH + 2-Oxoglutarate in the cytosol. 2,5-dioxopentanoate:NADP+ 5-oxidoreductase (EC 1.2.1.3, 1.1.1.70), encoded by MGYG000313261_28_11384_9966.

D-glucarate degradation II
- H2O + NADP + 2,5-Dioxopentanoate <-> 2 H+ + NADPH + 2-Oxoglutarate in the cytosol. 2,5-dioxopentanoate:NADP+ 5-oxidoreductase (EC 1.2.1.3, 1.1.1.70), encoded by MGYG000313261_28_11384_9966.

D-glucuronate degradation II
- H2O + NADP + 2,5-Dioxopentanoate <-> 2 H+ + NADPH + 2-Oxoglutarate in the cytosol. 2,5-dioxopentanoate:NADP+ 5-oxidoreductase (EC 1.2.1.3, 1.1.1.70), encoded by MGYG000313261_28_11384_9966.

L-lyxonate degradation
- H2O + NADP + 2,5-Dioxopentanoate <-> 2 H+ + NADPH + 2-Oxoglutarate in the cytosol. 2,5-dioxopentanoate:NADP+ 5-oxidoreductase (EC 1.2.1.3, 1.1.1.70), encoded by MGYG000313261_28_11384_9966.

D-xylose degradation V
- H2O + NADP + 2,5-Dioxopentanoate <-> 2 H+ + NADPH + 2-Oxoglutarate in the cytosol. 2,5-dioxopentanoate:NADP+ 5-oxidoreductase (EC 1.2.1.3, 1.1.1.70), encoded by MGYG000313261_28_11384_9966.

oxalate degradation IV
- 2 H+ + O2 + Oxalate -> 2 CO2 + H2O2 in the cytosol. oxalate:oxygen oxidoreductase (EC 1.2.3.4), encoded by MGYG000313261_1_7365_9089.

L-lysine fermentation to acetate and butanoate
- ATP + Acetate <-> ADP + Acetylphosphate in the cytosol. ATP:acetate phosphotransferase (EC 2.7.2.1), encoded by MGYG000313261_9_21554_22738.

purine nucleobases degradation I (anaerobic)
- ATP + Acetate <-> ADP + Acetylphosphate in the cytosol. ATP:acetate phosphotransferase (EC 2.7.2.1), encoded by MGYG000313261_9_21554_22738.

gallate degradation III (anaerobic)
- ATP + Acetate <-> ADP + Acetylphosphate in the cytosol. ATP:acetate phosphotransferase (EC 2.7.2.1), encoded by MGYG000313261_9_21554_22738.

acetate and ATP formation from acetyl-CoA I
- ATP + Acetate <-> ADP + Acetylphosphate in the cytosol. ATP:acetate phosphotransferase (EC 2.7.2.1), encoded by MGYG000313261_9_21554_22738.

pyruvate fermentation to acetate II
- ATP + Acetate <-> ADP + Acetylphosphate in the cytosol. ATP:acetate phosphotransferase (EC 2.7.2.1), encoded by MGYG000313261_9_21554_22738.

purine nucleobases degradation II (anaerobic)
- ATP + Acetate <-> ADP + Acetylphosphate in the cytosol. ATP:acetate phosphotransferase (EC 2.7.2.1), encoded by MGYG000313261_9_21554_22738.
- H+ + Acetyl-CoA + CO2 + 2 Reducedferredoxin <-> Pyruvate + CoA + 2 Oxidizedferredoxin in the cytosol. pyruvate ferredoxin oxidoreductase (EC 1.2.7.1), no gene assigned.

glycine degradation (Stickland reaction)
- ATP + Acetate <-> ADP + Acetylphosphate in the cytosol. ATP:acetate phosphotransferase (EC 2.7.2.1), encoded by MGYG000313261_9_21554_22738.

lactate fermentation to acetate, CO2 and hydrogen (Desulfovibrionales)
- ATP + Acetate <-> ADP + Acetylphosphate in the cytosol. ATP:acetate phosphotransferase (EC 2.7.2.1), encoded by MGYG000313261_9_21554_22738.
- H+ + Acetyl-CoA + CO2 + 2 Reducedferredoxin <-> Pyruvate + CoA + 2 Oxidizedferredoxin in the cytosol. pyruvate ferredoxin oxidoreductase (EC 1.2.7.1), no gene assigned.

guanosine ribonucleotides de novo biosynthesis
- H+ + ATP + GMP <-> ADP + GDP in the cytosol. ATP:GMP phosphotransferase (EC 2.7.4.8), encoded by MGYG000313261_4_56786_57418.
- H+ + ATP + dGMP <-> ADP + dGDP in the cytosol. ATP:(d)GMP phosphotransferase (EC 2.7.4.8), encoded by MGYG000313261_4_56786_57418.

glycine biosynthesis III
- L-Alanine + Glyoxalate -> Pyruvate + Glycine in the cytosol. L-Alanine:glyoxylate aminotransferase (EC 2.6.1.44), encoded by MGYG000313261_9_18688_19803.

L-asparagine biosynthesis I
- ATP + NH3 + L-Aspartate -> PPi + 2 H+ + AMP + L-Asparagine in the cytosol. L-Aspartate:ammonia ligase (AMP-forming) (EC 6.3.5.4), encoded by MGYG000313261_16_2773_1145 or MGYG000313261_23_13837_15441.
- H2O + ATP + L-Glutamine + L-Aspartate -> PPi + 2 H+ + AMP + L-Glutamate + L-Asparagine in the cytosol. L-aspartate:L-glutamine amido-ligase (AMP-forming) (EC 6.3.5.4), encoded by MGYG000313261_16_2773_1145 or MGYG000313261_23_13837_15441.

L-asparagine biosynthesis II
- ATP + NH3 + L-Aspartate -> PPi + 2 H+ + AMP + L-Asparagine in the cytosol. L-Aspartate:ammonia ligase (AMP-forming) (EC 6.3.5.4), encoded by MGYG000313261_16_2773_1145 or MGYG000313261_23_13837_15441.

mycolyl-arabinogalactan-peptidoglycan complex biosynthesis
- UDP-galactose <-> UDP-D-galacto-1,4-furanose in the cytosol. UDP-D-galactopyranose furanomutase (EC 5.4.99.9), encoded by MGYG000313261_37_12531_13607.

1,2-dichloroethane degradation
- H2O + NADP + Acetaldehyde -> 2 H+ + Acetate + NADPH in the cytosol. Acetaldehyde:NADP+ oxidoreductase (EC 1.2.1.4), encoded by MGYG000313261_28_11378_9951.
- H2O + NADP + 6-Oxohexanoate <-> 2 H+ + NADPH + Adipate in the cytosol. 6-Oxohexanoate:NADP oxidoreductase (EC 1.2.1.63), encoded by MGYG000313261_28_11378_9951.

L-carnitine degradation III
- H2O + NADP + Acetaldehyde -> 2 H+ + Acetate + NADPH in the cytosol. Acetaldehyde:NADP+ oxidoreductase (EC 1.2.1.4), encoded by MGYG000313261_28_11378_9951.
- H2O + NADP + 6-Oxohexanoate <-> 2 H+ + NADPH + Adipate in the cytosol. 6-Oxohexanoate:NADP oxidoreductase (EC 1.2.1.63), encoded by MGYG000313261_28_11378_9951.

4-aminobutanoate degradation I
- H2O + NAD + 4-Oxobutanoate -> 2 H+ + NADH + Succinate in the cytosol. Succinate-semialdehyde:NAD+ oxidoreductase (EC 1.2.1.24), encoded by MGYG000313261_28_11378_9951.

N-methylpyrrolidone degradation
- H2O + NAD + 4-Oxobutanoate -> 2 H+ + NADH + Succinate in the cytosol. Succinate-semialdehyde:NAD+ oxidoreductase (EC 1.2.1.24), encoded by MGYG000313261_28_11378_9951.

4-hydroxyphenylacetate degradation
- H2O + NADP + 4-Oxobutanoate -> 2 H+ + NADPH + Succinate in the cytosol. Succinate-semialdehyde:NADP+ oxidoreductase (EC 1.2.1.79), encoded by MGYG000313261_28_11378_9951.
- H2O + NAD + 5-Carboxymethyl-2-hydroxymuconic semialdehyde <-> 2 H+ + NADH + 5-Carboxymethyl-2-hydroxymuconate in the cytosol. 5-carboxymethyl-2-hydroxymuconic-semialdehyde:NAD+ oxidoreductase (EC 1.2.1.60), encoded by MGYG000313261_28_11378_9951.

TCA cycle IV (2-oxoglutarate decarboxylase)
- H2O + NADP + 4-Oxobutanoate -> 2 H+ + NADPH + Succinate in the cytosol. Succinate-semialdehyde:NADP+ oxidoreductase (EC 1.2.1.79), encoded by MGYG000313261_28_11378_9951.

nicotine degradation I (pyridine pathway)
- H2O + NADP + 4-Oxobutanoate -> 2 H+ + NADPH + Succinate in the cytosol. Succinate-semialdehyde:NADP+ oxidoreductase (EC 1.2.1.79), encoded by MGYG000313261_28_11378_9951.

4-aminobutanoate degradation II
- H2O + NADP + 4-Oxobutanoate -> 2 H+ + NADPH + Succinate in the cytosol. Succinate-semialdehyde:NADP+ oxidoreductase (EC 1.2.1.79), encoded by MGYG000313261_28_11378_9951.

nicotine degradation II (pyrrolidine pathway)
- H2O + NADP + 4-Oxobutanoate -> 2 H+ + NADPH + Succinate in the cytosol. Succinate-semialdehyde:NADP+ oxidoreductase (EC 1.2.1.79), encoded by MGYG000313261_28_11378_9951.

3-hydroxypropanoate cycle
- CoA + NADP + 3-Oxopropanoate <-> H+ + NADPH + Malonyl-CoA in the cytosol. 3-oxopropanoate:NADP+ oxidoreductase (CoA-malonylating) (EC 1.2.1.18), encoded by MGYG000313261_28_11378_9951.

glyoxylate assimilation
- CoA + NADP + 3-Oxopropanoate <-> H+ + NADPH + Malonyl-CoA in the cytosol. 3-oxopropanoate:NADP+ oxidoreductase (CoA-malonylating) (EC 1.2.1.18), encoded by MGYG000313261_28_11378_9951.

reductive acetyl coenzyme A pathway I (homoacetogenic bacteria)
- ATP + Formate + Tetrahydrofolate -> Phosphate + ADP + 10-Formyltetrahydrofolate in the cytosol. Formate:tetrahydrofolate ligase (ADP-forming) (EC 6.3.4.3), encoded by MGYG000313261_44_7235_8806.

formate assimilation into 5,10-methylenetetrahydrofolate
- ATP + Formate + Tetrahydrofolate -> Phosphate + ADP + 10-Formyltetrahydrofolate in the cytosol. Formate:tetrahydrofolate ligase (ADP-forming) (EC 6.3.4.3), encoded by MGYG000313261_44_7235_8806.

folate polyglutamylation
- ATP + Formate + Tetrahydrofolate -> Phosphate + ADP + 10-Formyltetrahydrofolate in the cytosol. Formate:tetrahydrofolate ligase (ADP-forming) (EC 6.3.4.3), encoded by MGYG000313261_44_7235_8806.

folate transformations I
- ATP + Formate + Tetrahydrofolate -> Phosphate + ADP + 10-Formyltetrahydrofolate in the cytosol. Formate:tetrahydrofolate ligase (ADP-forming) (EC 6.3.4.3), encoded by MGYG000313261_44_7235_8806.

LWP-GS
- ATP + Formate + Tetrahydrofolate -> Phosphate + ADP + 10-Formyltetrahydrofolate in the cytosol. Formate:tetrahydrofolate ligase (ADP-forming) (EC 6.3.4.3), encoded by MGYG000313261_44_7235_8806.

methylglyoxal degradation III
- NAD + Glycerol <-> H+ + NADH + D-Glyceraldehyde in the cytosol. Glycerol:NAD+ oxidoreductase (EC 1.1.1.1), encoded by MGYG000313261_28_13721_12576.
- NADP + Glycerol <-> H+ + NADPH + D-Glyceraldehyde in the cytosol. Glycerol:NADP+ oxidoreductase (EC 1.1.1.2), encoded by MGYG000313261_28_13712_12570.

purine ribonucleosides degradation
- Ribose 1-phosphate <-> ribose-5-phosphate in the cytosol. D-Ribose 1,5-phosphomutase (EC 5.4.2.2, 2.7.5.1), encoded by MGYG000313261_21_17021_18349.
- Ribose 1-phosphate <-> alpha-D-Ribose 5-phosphate in the cytosol. D-Ribose 1,5-phosphomutase (EC 5.4.2.2, 2.7.5.1), encoded by MGYG000313261_21_17021_18349.

2'-deoxy-alpha-D-ribose 1-phosphate degradation
- Ribose 1-phosphate <-> ribose-5-phosphate in the cytosol. D-Ribose 1,5-phosphomutase (EC 5.4.2.2, 2.7.5.1), encoded by MGYG000313261_21_17021_18349.
- Ribose 1-phosphate <-> alpha-D-Ribose 5-phosphate in the cytosol. D-Ribose 1,5-phosphomutase (EC 5.4.2.2, 2.7.5.1), encoded by MGYG000313261_21_17021_18349.

pyrimidine ribonucleosides salvage II
- H2O + Uridine <-> Uracil + D-Ribose in the cytosol. Uridine ribohydrolase (EC 3.2.2.3), encoded by MGYG000313261_1_7365_9089.
- H2O + Uridine <-> Uracil + beta-D-Ribofuranose in the cytosol. Uridine ribohydrolase (EC 3.2.2.3), encoded by MGYG000313261_1_7365_9089.

pyrimidine ribonucleosides salvage III
- H2O + Uridine <-> Uracil + D-Ribose in the cytosol. Uridine ribohydrolase (EC 3.2.2.3), encoded by MGYG000313261_1_7365_9089.
- H2O + Uridine <-> Uracil + beta-D-Ribofuranose in the cytosol. Uridine ribohydrolase (EC 3.2.2.3), encoded by MGYG000313261_1_7365_9089.

xanthine and xanthosine salvage
- PRPP + Guanine -> PPi + H+ + GMP in the cytosol. GMP:diphosphate 5-phospho-alpha-D-ribosyltransferase (EC 2.4.2.7), encoded by MGYG000313261_82_1801_2322.

4-hydroxymandelate degradation
- H2O + NAD + p-Hydroxybenzaldehyde <-> 2 H+ + NADH + 4-Hydroxybenzoate in the cytosol. 4-hydroxybenzaldehyde:NAD+ oxidoreductase (EC 1.2.1.28), encoded by MGYG000313261_28_11381_9954.
- H2O + NAD + 3-Hydroxybenzaldehyde <-> 2 H+ + NADH + 3-Hydroxybenzoate in the cytosol. 3-hydroxybenzaldehyde:NAD+ oxidoreductase (EC 1.2.1.28), encoded by MGYG000313261_28_11381_9954.

D-arabinose degradation I
- H2O + NAD + Glycolaldehyde <-> 2 H+ + NADH + Glycolate in the cytosol. glycolaldehyde:NAD+ oxidoreductase (EC 1.2.1.21), encoded by MGYG000313261_28_11378_9951.
- H2O + NAD + L-Lactaldehyde -> 2 H+ + NADH + L-Lactate in the cytosol. (S)-lactaldehyde:NAD+ oxidoreductase (EC 1.2.1.21), encoded by MGYG000313261_28_11378_9951.

aminopropanol phosphate biosynthesis II
- NAD + L-Threonine -> H+ + NADH + L-2-Amino-acetoacetate in the cytosol. L-Threonine:NAD+ oxidoreductase (EC 1.1.1.103), encoded by MGYG000313261_28_13721_12576.